HISTIDINE METABOLISM in an organism or community that the file does not name
Subsystem of reduced_model_S19 (LewisLabUCSD/iCHO3K), a genome-scale metabolic model of an organism or community that the file does not name. It holds 7 reactions and 16 genes.

reaction | equation | compartment | EC | gene rule | PMID
non-enzymatic | 3 h2o + 4-imidazolone-5-propanoate <-> H+ + ammonium + 4-oxoglutaramate + formate | cytosol | - | - | -
histidine decarboxylase | H+ + l-histidine -> co2 + histamine extracellular | cytosol | 4.1.1.22, 4.1.1.28 | Ddc or Hdc | -
S-Adenosyl-L-methionine:histamine N-tele-methyltransferase | s-adenosyl-l-methionine + histamine extracellular -> H+ + s-adenosyl-l-homocysteine + n-methylhistamine | cytosol | 2.1.1.8 | LOC100759779 or LOC100761300 | -
N-Methylhistamine:oxygen oxidoreductase (deaminating) | h2o + o2 + n-methylhistamine -> ammonium + hydrogen peroxide + 3-methylimidazole acetaldehyde | cytosol | - | LOC100771382 or Aoc3 or Aoc2 or LOC100763954 | -
3-Methylimidazole acetaldehyde:NAD+ oxidoreductase | h2o + NAD+ + 3-methylimidazole acetaldehyde -> 2 H+ + NADH + 3-methylimidazoleacetic acid | cytosol | - | LOC100757371 or LOC100755596 or Maob or LOC100756470 or Aldh1a3 or Aldh3b2 | -
imidazolonepropionase | h2o + 4-imidazolone-5-propanoate -> H+ + n-formimidoyl-l-glutamate | cytosol | 3.5.2, 3.5.2.7 | Amdhd1 | -
Glutamate formimidoyltransferase | H+ + 5,6,7,8-tetrahydrofolate + n-formimidoyl-l-glutamate -> l-glutamate(1-) + 5-formiminotetrahydrofolate | cytosol | 2.1.2.5, 4.3.1.4 | Ftcd | -

Genes: Ftcd, Ddc, Hdc, Amdhd1, LOC100757371, LOC100755596, Maob, LOC100756470, Aldh1a3, Aldh3b2, LOC100771382, Aoc3, Aoc2, LOC100763954, LOC100759779, LOC100761300